gimme_rna_output (diCenzo-GC/Tn-Core): Fatty Acid Degradation
Organism: an organism or community that the file does not name
4 reactions and 12 genes.
The model file names no subsystems; reactions are grouped by the subsystem or pathway that their identifiers have in BiGG, VMH, KEGG or MetaCyc, so a group may be only a fragment of its pathway.

- (S)-3-Hydroxybutyryl-CoA => (R)-3-Hydroxybutanoyl-CoA in the cytosol. (S)-3-Hydroxybutanoyl-CoA 3-epimerase (EC 5.1.2.3), encoded by smc02227. PROTEIN_ASSOCIATION:fadB;KEGG_RID:R03276;PROTEIN_CLASS:5.1.2.3 Closed in the default model.
- NAD + (S)-3-Hydroxybutyryl-CoA => H+ + NADH + Acetoacetyl-CoA in the cytosol. (S)-3-Hydroxybutanoyl-CoA:NAD+ oxidoreductase (EC 1.1.1.211, 1.1.1.35), encoded by (smc01638 or smc02227) and smc02227. PROTEIN_ASSOCIATION:((smc01638 or fadB) and fadB);KEGG_RID:R01975;PROTEIN_CLASS:1.1.1.35 Closed in the default model.
- 2 Acetyl-CoA <=> CoA + Acetoacetyl-CoA in the cytosol. Acetyl-CoA:acetyl-CoA C-acetyltransferase (EC 2.3.1.9), encoded by (smc00262 or smc02228 or smc00966) or (smb20589 or smc02228 or smc00966 or sma1450 or smc03879). PROTEIN_ASSOCIATION:((smc00262 or fadA or smc00966) or (pcaF or fadA or smc00966 or sma1450 or phbA));KEGG_RID:R00238;PROTEIN_CLASS:2.3.1.16
- (S)-3-Hydroxybutyryl-CoA => H2O + Crotonyl-CoA in the cytosol. (S)-3-Hydroxybutanoyl-CoA hydro-lyase (EC 4.2.1.-, 4.2.1.17, 4.2.1.55), encoded by smb21633 or smc01806 or smc01669 or smc00976. PROTEIN_ASSOCIATION:(paaG or smc01806 or smc01669 or smc00976);KEGG_RID:R03026;PROTEIN_CLASS:4.2.1.17 Closed in the default model.

Genes: smc02227, smc01638, smb21633, smc01806, smc01669, smc00976, smc00262, smc02228, smc00966, smb20589, sma1450, smc03879